Fluorobenzoate degradation in Escherichia coli DEC12B
Subsystem of AGORA2 Escherichia coli DEC12B, a genome-scale metabolic model of Escherichia coli DEC12B, version 2.01. It holds 3 reactions and 1 gene.

1. 3-fluorocyclohexadiene-cis,cis-1,2-diol-1-carboxylate:NAD+oxidoreductase (decarboxylating) (3FCHDCOR)
   3-Fluorocyclohexadiene-cis,cis-1,2-diol-1-carboxylate + NAD+ → 3-Fluorocatechol + CO2 + NADH  (cytosol)
   Genes: WP_000347633.1

2. 4-fluorocyclohexadiene-cis,cis-1,2-diol-1-carboxylate:NAD+oxidoreductase (decarboxylating) (4FCHDCOR)
   4-Fluorocyclohexadiene-cis,cis-1,2-diol-1-carboxylate + NAD+ ⇌ 4-Fluorocatechol + CO2 + NADH  (cytosol)
   Genes: WP_000347633.1

3. 5-Fluorocyclohexadiene-cis,cis-1,2-diol-1-carboxylate:NAD+oxidoreductase (decarboxylating) (5FCHDCOR)
   5-Fluorocyclohexadiene-cis,cis-1,2-diol-1-carboxylate + NAD+ ⇌ 4-Fluorocatechol + CO2 + NADH  (cytosol)
   Genes: WP_000347633.1